Cardiolipin Biosynthesis CL(i-13:0/a-15:0/i-13:0/i-14:0)[rac] (SMP0417646)

Organism: Mus musculus
Category: Metabolite Pathway / Metabolic

Description:
Cardiolipin (CL) is an important component of the inner mitochondrial membrane where it constitutes about 20% of the total lipid composition. It is essential for the optimal function of numerous enzymes that are involved in mitochondrial energy metabolism (Wikipedia). Cardiolipin biosynthesis occurs mainly in the mitochondria, but there also exists an alternative synthesis route for CDP-diacylglycerol that takes place in the endoplasmic reticulum. This second route may supplement this pathway. All membrane-localized enzymes are coloured dark green in the image. First, dihydroxyacetone phosphate (or glycerone phosphate) from glycolysis is used by the cytosolic enzyme glycerol-3-phosphate dehydrogenase [NAD(+)] to synthesize sn-glycerol 3-phosphate. Second, the mitochondrial outer membrane enzyme glycerol-3-phosphate acyltransferase esterifies an acyl-group to the sn-1 position of sn-glycerol 3-phosphate to form 1-acyl-sn-glycerol 3-phosphate (lysophosphatidic acid or LPA). Third, the enzyme 1-acyl-sn-glycerol-3-phosphate acyltransferase converts LPA into phosphatidic acid (PA or 1,2-diacyl-sn-glycerol 3-phosphate) by esterifying an acyl-group to the sn-2 position of the glycerol backbone. PA is then transferred to the inner mitochondrial membrane to continue cardiolipin synthesis. Fourth, magnesium-dependent phosphatidate cytidylyltransferase catalyzes the conversion of PA into CDP-diacylglycerol. Fifth, CDP-diacylglycerol--glycerol-3-phosphate 3-phosphatidyltransferase synthesizes phosphatidylglycerophosphate (PGP). Sixth, phosphatidylglycerophosphatase and protein-tyrosine phosphatase dephosphorylates PGP to form phosphatidylglycerol (PG). Last, cardiolipin synthase catalyzes the synthesis of cardiolipin by transferring a phosphatidyl group from a second CDP-diacylglycerol to PG. It requires a divalent metal cation cofactor.

Proteins:
Glycerol-3-phosphate dehydrogenase [NAD(+)], cytoplasmic (Gpd1, P13707); Glycerol-3-phosphate dehydrogenase [NAD(+)], cytoplasmic (Gpd1, Q5DTS5); 1-Acyl-sn-glycerol-3-phosphate acyltransferase epsilon (Agpat5, Q9D1E8); 1-acyl-sn-glycerol-3-phosphate acyltransferase epsilon (Agpat5, Q8CGN6); Phosphatidate cytidylyltransferase 2 (Cds2, Q99L43); Phosphatidate cytidylyltransferase 2 (Cds2, Q6NSU1); CDP-diacylglycerol--glycerol-3-phosphate 3-phosphatidyltransferase, mitochondrial (Pgs1, Q8BHF7); CDP-diacylglycerol--glycerol-3-phosphate 3-phosphatidyltransferase, mitochondrial (Pgs1, Q8R4R7); Phosphatidylglycerophosphatase and protein-tyrosine phosphatase 1 (Ptpmt1, Q66GT5); Phosphatidylglycerophosphatase and protein-tyrosine phosphatase 1 (Ptpmt1, Q9D622); Glycerol-3-phosphate acyltransferase; Cardiolipin synthase

Genes in the diagram:
Gpam, Crls1

Metabolites:
Anteisopentadecanoyl-CoA; CDP-DG(i-13:0/a-15:0); CDP-DG(i-13:0/i-14:0); Coenzyme A; Cytidine monophosphate; Cytidine triphosphate; Dihydroxyacetone phosphate; Glycerol 3-phosphate; Hydrogen Ion; Isotridecanoyl-CoA; LysoPA(i-13:0/0:0); NAD; NADH; PA(i-13:0/a-15:0); PG(16:0/16:0); PGP(i-13:0/a-15:0); Phosphate; Pyrophosphate; Water

Reactions among these elements:
1. Dihydroxyacetone phosphate + NADH => Glycerol 3-phosphate + NAD; enzyme: Glycerol-3-phosphate dehydrogenase [NAD(+)], cytoplasmic (Gpd1)
2. Isotridecanoyl-CoA + Glycerol 3-phosphate => Coenzyme A + LysoPA(i-13:0/0:0); enzyme: Glycerol-3-phosphate acyltransferase
3. LysoPA(i-13:0/0:0) + Anteisopentadecanoyl-CoA => PA(i-13:0/a-15:0) + Coenzyme A; enzyme: 1-Acyl-sn-glycerol-3-phosphate acyltransferase epsilon
4. Cytidine triphosphate + PA(i-13:0/a-15:0) => Pyrophosphate + CDP-DG(i-13:0/a-15:0); enzyme: Phosphatidate cytidylyltransferase 2
5. CDP-DG(i-13:0/a-15:0) + Glycerol 3-phosphate => PGP(i-13:0/a-15:0) + Cytidine monophosphate; enzyme: CDP-diacylglycerol--glycerol-3-phosphate 3-phosphatidyltransferase, mitochondrial

References:
PMID 3027100, PMID 3755721, PMID 3015943, PMID 1721057, PMID 16682971, PMID 16141072